Path2Models BMID000000142242: Citrate cycle (TCA cycle)
Organism: Streptococcus pneumoniae serotype 1 (strain INV104)
12 reactions and 9 genes.
The model assigns no subsystems; reactions are grouped by the KEGG pathway of their KEGG reaction, so a group may be only a fragment of its pathway. Arrows are two-way because the pipeline did not curate directions.

1. pyruvate:thiamin diphosphate acetaldehydetransferase (decarboxylating) (MNXR59103_i), EC 1.2.4.1, 2.2.1.6, 4.1.1.1
   H(+) + H(+) + pyruvate + Thiamine diphosphate <=> CO(2) + 2-Hydroxyethyl-ThPP  (intracellular)
   Genes: INV104_10040 or INV104_10050 or INV104_03830 or INV104_03840 or INV104_10020 or INV104_10030

2. R03270 (MNXR59470_i), EC 1.2.4.1
   H(+) + [Dihydrolipoyllysine-residue acetyltransferase] S-acetyldihydrolipoyllysine + Thiamine diphosphate <=> 2-Hydroxyethyl-ThPP + Enzyme N6-(lipoyl)lysine  (intracellular)
   Genes: INV104_10040 or INV104_10050 or INV104_10020 or INV104_10030

3. enzyme N6-(dihydrolipoyl)lysine:NAD+ oxidoreductase (MNXR60456_i), EC 1.8.1.4
   H(+) + NADH(2-) + Enzyme N6-(lipoyl)lysine <=> dihydrolipoylprotein + NAD(+)  (intracellular)
   Genes: INV104_10020 or INV104_10030 or INV104_10040 or INV104_10050

4. acetyl-CoA:enzyme N6-(dihydrolipoyl)lysine S-acetyltransferase (MNXR15075_i), EC 2.3.1.12
   dihydrolipoylprotein + acetyl-CoA(4-) <=> CoA + [Dihydrolipoyllysine-residue acetyltransferase] S-acetyldihydrolipoyllysine  (intracellular)
   Genes: INV104_10030 or INV104_10020 or INV104_10040 or INV104_10050

5. succinyl-CoA:enzyme N6-(dihydrolipoyl)lysine S-succinyltransferase (MNXR15076_i), EC 2.3.1.61
   dihydrolipoylprotein + succinyl-CoA(5-) <=> CoA + [Dihydrolipoyllysine-residue succinyltransferase] S-succinyldihydrolipoyllysine  (intracellular)
   Genes: INV104_10020

6. R03316 (MNXR59473_i), EC 1.2.4.2
   [Dihydrolipoyllysine-residue succinyltransferase] S-succinyldihydrolipoyllysine + Thiamine diphosphate <=> 3-Carboxy-1-hydroxypropyl-ThPP + Enzyme N6-(lipoyl)lysine  (intracellular)
   Genes: INV104_10020

7. R00621 (MNXR59171_i), EC 1.2.4.2
   2 H(+) + 2-oxoglutarate + Thiamine diphosphate <=> CO(2) + 3-Carboxy-1-hydroxypropyl-ThPP  (intracellular)
   Genes: INV104_10020

8. pyruvate:ferredoxin 2-oxidoreductase (CoA-acetylating) (MNXR56605_i), EC 1.2.7.-, 1.2.7.1
   H(+) + CO(2) + reduced ferredoxin + acetyl-CoA(4-) <=> CoA + oxidized ferredoxin + pyruvate  (intracellular)
   Genes: INV104_02120 or INV104_03960 or INV104_10020 or INV104_10030 or INV104_10040 or INV104_10050

9. 2-oxoglutarate:ferredoxin oxidoreductase (decarboxylating) (MNXR3972_i), EC 1.2.7.3
   2 H(+) + CO(2) + 2 reduced ferredoxin + succinyl-CoA(5-) <=> CoA + 2 oxidized ferredoxin + 2-oxoglutarate  (intracellular)
   Genes: INV104_10020

10. ATP:oxaloacetate carboxy-lyase (transphosphorylating;phosphoenolpyruvate-forming) (MNXR4383_i), EC 4.1.1.49
   CO(2) + ADP + phosphoenolpyruvate <=> ATP + oxaloacetate  (intracellular)
   Genes: INV104_09220

11. GTP:oxaloacetate carboxy-lyase (adding GTP;phosphoenolpyruvate-forming) (MNXR55831_i), EC 4.1.1.32
   H(+) + oxaloacetate + GTP <=> CO(2) + GDP(2-) + phosphoenolpyruvate  (intracellular)
   Genes: INV104_09220

12. ITP:oxaloacetate carboxy-lyase (adding ITP; phosphoenolpyruvate-forming) (MNXR57656_i), EC 4.1.1.32, 4.1.1.49
   H(+) + CO(2) + phosphoenolpyruvate + IDP <=> ITP(3-) + oxaloacetate  (intracellular)
   Genes: INV104_09220

Genes: INV104_10040, INV104_10050, INV104_03830, INV104_03840, INV104_10020, INV104_10030, INV104_02120, INV104_03960, INV104_09220